Fatty acid synthesis in Staphylococcus aureus M0060
Subsystem of AGORA2 Staphylococcus aureus M0060, a genome-scale metabolic model of Staphylococcus aureus M0060, version 2.01. It holds 124 reactions and 11 genes.

- 2-methylpropionyl-ACP,isobutyryl-ACP + H+ + Malonyl-[acyl-carrier protein] => 4-methyl-3-oxo-pentanoyl-ACP + acyl carrier protein + CO2 in the cytosol. 2-methylpropionyl-ACPmalonyl-[acyl-carrier-protein] C-acyltransferase (decarboxylating) (EC 2.3.1.41), encoded by UEY_RS11610 and UEY_RS11605.
- 4-methyl-3-oxo-pentanoyl-ACP + H+ + NADPH <=> 4-methyl-3-hydroxy-pentanoyl-ACP + NADP+ in the cytosol. 4-methyl-3-oxo-pentanoyl-ACPNADP+ oxidoreductase (EC 1.1.1.100), encoded by UEY_RS13820.
- 3-methylbutanoyl-ACP,isovaleryl-ACP + H+ + Malonyl-[acyl-carrier protein] => 5-methyl-3-oxo-hexanoyl-ACP + acyl carrier protein + CO2 in the cytosol. 3-methylbutanoyl-ACPmalonyl-[acyl-carrier-protein] C-acyltransferase (decarboxylating) (EC 2.3.1.41), encoded by UEY_RS11605 and UEY_RS11610.
- 5-methyl-3-oxo-hexanoyl-ACP + H+ + NADPH <=> 5-methyl-3-hydroxy-hexanoyl-ACP + NADP+ in the cytosol. 5-methyl-3-oxo-hexanoyl-ACPNADP+ oxidoreductase (EC 1.1.1.100), encoded by UEY_RS13820.
- 5-methyl-3-hydroxy-hexanoyl-ACP => 5-methyl-trans-hex-2-enoyl-ACP + H2O in the cytosol. 5-methyl-3-hydroxy-hexanoyl-ACP hydro-lyase (EC 4.2.1.59), no gene assigned.
- 5-methyl-trans-hex-2-enoyl-ACP + H+ + NADH => 5-methyl-hexanoyl-ACP + NAD+ in the cytosol. 5-methyl-trans-hex-2-enoyl-ACPNAD+ oxidoreductase (A-specific) (EC 1.3.1.9), encoded by UEY_RS11740.
- 5-methyl-hexanoyl-ACP + H+ + Malonyl-[acyl-carrier protein] => 7-methyl-3-oxo-octanoyl-ACP + acyl carrier protein + CO2 in the cytosol. 5-methyl-hexanoyl-ACPmalonyl-[acyl-carrier-protein] C-acyltransferase (decarboxylating) (EC 2.3.1.41), encoded by UEY_RS11605 and UEY_RS11610.
- 7-methyl-3-oxo-octanoyl-ACP + H+ + NADPH <=> 7-methyl-3-hydroxy-octanoyl-ACP + NADP+ in the cytosol. 7-methyl-3-oxo-octanoyl-ACPNADP+ oxidoreductase (EC 1.1.1.100), encoded by UEY_RS13820.
- 7-methyl-3-hydroxy-octanoyl-ACP => 7-methyl-trans-oct-2-enoyl-ACP + H2O in the cytosol. 7-methyl-3-hydroxy-octanoyl-ACP hydro-lyase (EC 4.2.1.59), no gene assigned.
- 7-methyl-trans-oct-2-enoyl-ACP + H+ + NADH => 7-methyl-octanoyl-ACP + NAD+ in the cytosol. 7-methyl-trans-oct-2-enoyl-ACPNAD+ oxidoreductase (A-specific) (EC 1.3.1.9), encoded by UEY_RS11740.
- 7-methyl-octanoyl-ACP + H+ + Malonyl-[acyl-carrier protein] => 9-methyl-3-oxo-decanoyl-ACP + acyl carrier protein + CO2 in the cytosol. 7-methyl-octanoyl-ACPmalonyl-[acyl-carrier-protein] C-acyltransferase (decarboxylating) (EC 2.3.1.41), encoded by UEY_RS11610 and UEY_RS11605.
- 9-methyl-3-oxo-decanoyl-ACP + H+ + NADPH <=> 9-methyl-3-hydroxy-decanoyl-ACP + NADP+ in the cytosol. 9-methyl-3-oxo-decanoyl-ACPNADP+ oxidoreductase (EC 1.1.1.100), encoded by UEY_RS13820.
- 9-methyl-3-hydroxy-decanoyl-ACP => 9-methyl-trans-dec-2-enoyl-ACP + H2O in the cytosol. 9-methyl-3-hydroxy-decanoyl-ACP hydro-lyase (EC 4.2.1.59), no gene assigned.
- 9-methyl-trans-dec-2-enoyl-ACP + H+ + NADH => 9-methyl-decanoyl-ACP + NAD+ in the cytosol. 9-methyl-trans-dec-2-enoyl-ACPNAD+ oxidoreductase (A-specific) (EC 1.3.1.9), encoded by UEY_RS11740.
- 9-methyl-decanoyl-ACP + H+ + Malonyl-[acyl-carrier protein] => 11-methyl-3-oxo-dodecanoyl-ACP + acyl carrier protein + CO2 in the cytosol. 9-methyl-decanoyl-ACPmalonyl-[acyl-carrier-protein] C-acyltransferase (decarboxylating) (EC 2.3.1.41), encoded by UEY_RS11610 and UEY_RS11605.
- 11-methyl-3-oxo-dodecanoyl-ACP + H+ + NADPH <=> 11-methyl-3-hydroxy-dodecanoyl-ACP + NADP+ in the cytosol. 11-methyl-3-oxo-dodecanoyl-ACPNADP+ oxidoreductase (EC 1.1.1.100), encoded by UEY_RS13820.
- 11-methyl-3-hydroxy-dodecanoyl-ACP => 11-methyl-trans-dodec-2-enoyl-ACP + H2O in the cytosol. 11-methyl-3-hydroxy-dodecanoyl-ACP hydro-lyase (EC 4.2.1.59), no gene assigned.
- 11-methyl-trans-dodec-2-enoyl-ACP + H+ + NADH => 11-methyl-dodecanoyl-ACP + NAD+ in the cytosol. 11-methyl-trans-dodec-2-enoyl-ACPNAD+ oxidoreductase (A-specific) (EC 1.3.1.9), encoded by UEY_RS11740.
- 11-methyl-dodecanoyl-ACP + H+ + Malonyl-[acyl-carrier protein] => 13-methyl-3-oxo-tetra-decanoyl-ACP + acyl carrier protein + CO2 in the cytosol. 11-methyl-dodecanoyl-ACPmalonyl-[acyl-carrier-protein] C-acyltransferase (decarboxylating) (EC 2.3.1.41), encoded by UEY_RS11605 and UEY_RS11610.
- 13-methyl-3-oxo-tetra-decanoyl-ACP + H+ + NADPH <=> 13-methyl-3-hydroxy-tetra-decanoyl-ACP + NADP+ in the cytosol. 13-methyl-3-oxo-tetra-decanoyl-ACPNADP+ oxidoreductase (EC 1.1.1.100), encoded by UEY_RS13820.
- 13-methyl-3-hydroxy-tetra-decanoyl-ACP => 13-methyl-trans-tetra-dec-2-enoyl-ACP + H2O in the cytosol. 13-methyl-3-hydroxy-tetra-decanoyl-ACP hydro-lyase (EC 4.2.1.59), no gene assigned.
- 13-methyl-trans-tetra-dec-2-enoyl-ACP + H+ + NADH => 13-methyl-tetra-decanoyl-ACP + NAD+ in the cytosol. 13-methyl-trans-tetra-dec-2-enoyl-ACPNAD+ oxidoreductase (A-specific) (EC 1.3.1.9), encoded by UEY_RS11740.
- 13-methyl-tetra-decanoyl-ACP + H+ + Malonyl-[acyl-carrier protein] => 15-methyl-3-oxo-hexa-decanoyl-ACP + acyl carrier protein + CO2 in the cytosol. 13-methyl-tetra-decanoyl-ACPmalonyl-[acyl-carrier-protein] C-acyltransferase (decarboxylating) (EC 2.3.1.41), encoded by UEY_RS11610 and UEY_RS11605.
- 15-methyl-3-oxo-hexa-decanoyl-ACP + H+ + NADPH <=> 15-methyl-3-hydroxy-hexa-decanoyl-ACP + NADP+ in the cytosol. 15-methyl-3-oxo-hexa-decanoyl-ACPNADP+ oxidoreductase (EC 1.1.1.100), encoded by UEY_RS13820.
- 15-methyl-3-hydroxy-hexa-decanoyl-ACP => 15-methyl-trans-hexa-dec-2-enoyl-ACP + H2O in the cytosol. 15-methyl-3-hydroxy-hexa-decanoyl-ACP hydro-lyase (EC 4.2.1.59), no gene assigned.
- 15-methyl-trans-hexa-dec-2-enoyl-ACP + H+ + NADH => 15-methyl-hexa-decanoyl-ACP + NAD+ in the cytosol. 15-methyl-trans-hexa-dec-2-enoyl-ACPNAD+ oxidoreductase (A-specific) (EC 1.3.1.9), encoded by UEY_RS11740.
- 2-methylbutanoyl-ACP,2-methylbutyryl-ACP + H+ + Malonyl-[acyl-carrier protein] => 4-methyl-3-oxo-hexanoyl-ACP + acyl carrier protein + CO2 in the cytosol. 4-methyl-3-oxo-hexanoyl-ACPmalonyl-[acyl-carrier-protein] C-acyltransferase (decarboxylating) (EC 2.3.1.41), encoded by UEY_RS11605 and UEY_RS11610.
- 4-methyl-3-oxo-hexanoyl-ACP + H+ + NADPH <=> 4-methyl-3-hydroxy-hexanoyl-ACP + NADP+ in the cytosol. 4-methyl-3-oxo-hexanoyl-ACPNADP+ oxidoreductase (EC 1.1.1.100), encoded by UEY_RS13820.
- 4-methyl-3-hydroxy-hexanoyl-ACP => 4-methyl-trans-hex-2-enoyl-ACP + H2O in the cytosol. 4-methyl-3-hydroxy-hexanoyl-ACP hydro-lyase (EC 4.2.1.59), no gene assigned.
- 4-methyl-trans-hex-2-enoyl-ACP + H+ + NADH => 4-methyl-hexanoyl-ACP + NAD+ in the cytosol. 4-methyl-trans-hex-2-enoyl-ACPNAD+ oxidoreductase (A-specific) (EC 1.3.1.9), encoded by UEY_RS11740.
- 4-methyl-hexanoyl-ACP + H+ + Malonyl-[acyl-carrier protein] => 6-methyl-3-oxo-octanoyl-ACP + acyl carrier protein + CO2 in the cytosol. 4-methyl-hexanoyl-ACPmalonyl-[acyl-carrier-protein] C-acyltransferase (decarboxylating) (EC 2.3.1.41), encoded by UEY_RS11605 and UEY_RS11610.
- 6-methyl-3-oxo-octanoyl-ACP + H+ + NADPH <=> 6-methyl-3-hydroxy-octanoyl-ACP + NADP+ in the cytosol. 6-methyl-3-oxo-octanoyl-ACPNADP+ oxidoreductase (EC 1.1.1.100), encoded by UEY_RS13820.
- 6-methyl-3-hydroxy-octanoyl-ACP => 6-methyl-trans-oct-2-enoyl-ACP + H2O in the cytosol. 6-methyl-3-hydroxy-octanoyl-ACP hydro-lyase (EC 4.2.1.59), no gene assigned.
- 6-methyl-trans-oct-2-enoyl-ACP + H+ + NADH => 6-methyl-octanoyl-ACP + NAD+ in the cytosol. 6-methyl-trans-oct-2-enoyl-ACPNAD+ oxidoreductase (A-specific) (EC 1.3.1.9), encoded by UEY_RS11740.
- 6-methyl-octanoyl-ACP + H+ + Malonyl-[acyl-carrier protein] => 8-methyl-3-oxo-decanoyl-ACP + acyl carrier protein + CO2 in the cytosol. 6-methyl-octanoyl-ACPmalonyl-[acyl-carrier-protein] C-acyltransferase (decarboxylating) (EC 2.3.1.41), encoded by UEY_RS11610 and UEY_RS11605.
- 8-methyl-3-oxo-decanoyl-ACP + H+ + NADPH <=> 8-methyl-3-hydroxy-decanoyl-ACP + NADP+ in the cytosol. 8-methyl-3-oxo-decanoyl-ACPNADP+ oxidoreductase (EC 1.1.1.100), encoded by UEY_RS13820.
- 8-methyl-3-hydroxy-decanoyl-ACP => 8-methyl-trans-dec-2-enoyl-ACP + H2O in the cytosol. 8-methyl-3-hydroxy-decanoyl-ACP hydro-lyase (EC 4.2.1.59), no gene assigned.
- 8-methyl-trans-dec-2-enoyl-ACP + H+ + NADH => 8-methyl-decanoyl-ACP + NAD+ in the cytosol. 8-methyl-trans-dec-2-enoyl-ACPNAD+ oxidoreductase (A-specific) (EC 1.3.1.9), encoded by UEY_RS11740.
- 8-methyl-decanoyl-ACP + H+ + Malonyl-[acyl-carrier protein] => 10-methyl-3-oxo-dodecanoyl-ACP + acyl carrier protein + CO2 in the cytosol. 8-methyl-decanoyl-ACPmalonyl-[acyl-carrier-protein] C-acyltransferase (decarboxylating) (EC 2.3.1.41), encoded by UEY_RS11605 and UEY_RS11610.
- 10-methyl-3-oxo-dodecanoyl-ACP + H+ + NADPH <=> 10-methyl-3-hydroxy-dodecanoyl-ACP + NADP+ in the cytosol. 10-methyl-3-oxo-dodecanoyl-ACPNADP+ oxidoreductase (EC 1.1.1.100), encoded by UEY_RS13820.
- 10-methyl-3-hydroxy-dodecanoyl-ACP => 10-methyl-trans-dodec-2-enoyl-ACP + H2O in the cytosol. 10-methyl-3-hydroxy-dodecanoyl-ACP hydro-lyase (EC 4.2.1.59), no gene assigned.
- 10-methyl-trans-dodec-2-enoyl-ACP + H+ + NADH => 10-methyl-dodecanoyl-ACP + NAD+ in the cytosol. 10-methyl-trans-dodec-2-enoyl-ACPNAD+ oxidoreductase (A-specific) (EC 1.3.1.9), encoded by UEY_RS11740.
- 10-methyl-dodecanoyl-ACP + H+ + Malonyl-[acyl-carrier protein] => 12-methyl-3-oxo-tetra-decanoyl-ACP + acyl carrier protein + CO2 in the cytosol. 10-methyl-dodecanoyl-ACPmalonyl-[acyl-carrier-protein] C-acyltransferase (decarboxylating) (EC 2.3.1.41), encoded by UEY_RS11605 and UEY_RS11610.
- 12-methyl-3-oxo-tetra-decanoyl-ACP + H+ + NADPH <=> 12-methyl-3-hydroxy-tetra-decanoyl-ACP + NADP+ in the cytosol. 12-methyl-3-oxo-tetra-decanoyl-ACPNADP+ oxidoreductase (EC 1.1.1.100), encoded by UEY_RS13820.
- 12-methyl-3-hydroxy-tetra-decanoyl-ACP => 12-methyl-trans-tetra-dec-2-enoyl-ACP + H2O in the cytosol. 12-methyl-3-hydroxy-tetra-decanoyl-ACP hydro-lyase (EC 4.2.1.59), no gene assigned.
- 12-methyl-trans-tetra-dec-2-enoyl-ACP + H+ + NADH => 12-methyl-tetra-decanoyl-ACP + NAD+ in the cytosol. 12-methyl-trans-tetra-dec-2-enoyl-ACPNAD+ oxidoreductase (A-specific) (EC 1.3.1.9), encoded by UEY_RS11740.
- 12-methyl-tetra-decanoyl-ACP + H+ + Malonyl-[acyl-carrier protein] => 14-methyl-3-oxo-hexa-decanoyl-ACP + acyl carrier protein + CO2 in the cytosol. 12-methyl-tetra-decanoyl-ACPmalonyl-[acyl-carrier-protein] C-acyltransferase (decarboxylating) (EC 2.3.1.41), encoded by UEY_RS11610 and UEY_RS11605.
- 14-methyl-3-oxo-hexa-decanoyl-ACP + H+ + NADPH <=> 14-methyl-3-hydroxy-hexa-decanoyl-ACP + NADP+ in the cytosol. 14-methyl-3-oxo-hexa-decanoyl-ACPNADP+ oxidoreductase (EC 1.1.1.100), encoded by UEY_RS13820.
- 14-methyl-3-hydroxy-hexa-decanoyl-ACP => 14-methyl-trans-hexa-dec-2-enoyl-ACP + H2O in the cytosol. 14-methyl-3-hydroxy-hexa-decanoyl-ACP hydro-lyase (EC 4.2.1.59), no gene assigned.
- 14-methyl-trans-hexa-dec-2-enoyl-ACP + H+ + NADH => 14-methyl-hexa-decanoyl-ACP + NAD+ in the cytosol. 14-methyl-trans-hexa-dec-2-enoyl-ACPNAD+ oxidoreductase (A-specific) (EC 1.3.1.9), encoded by UEY_RS11740.
- H+ + NADH + trans-Oct-2-enoyl-CoA => NAD+ + Octanoyl-CoA (n-C8:0CoA) in the cytosol. acyl-CoA dehydrogenase (octanoyl-CoA), reversed (EC 1.3.8.7, 1.3.8.8), encoded by UEY_RS07755 or UEY_RS04870.
- trans-Dec-2-enoyl-CoA + H+ + NADH => Decanoyl-CoA (n-C10:0CoA) + NAD+ in the cytosol. acyl-CoA dehydrogenase (decanoyl-CoA), reversed (EC 1.3.8.7, 1.3.8.8), encoded by UEY_RS07755 or UEY_RS04870.
- trans-Dodec-2-enoyl-CoA + H+ + NADH => Dodecanoyl-CoA (n-C12:0CoA) + NAD+ in the cytosol. acyl-CoA dehydrogenase (dodecanoyl-CoA), reversed (EC 1.3.8.7, 1.3.8.8), encoded by UEY_RS07755 or UEY_RS04870.
- H+ + NADH + trans-Tetradec-2-enoyl-CoA => NAD+ + Tetradecanoyl-CoA (n-C14:0CoA) in the cytosol. acyl-CoA dehydrogenase (tetradecanoyl-CoA), reversed (EC 1.3.8.7, 1.3.8.8), encoded by UEY_RS07755 or UEY_RS04870.
- H+ + trans-Hexadec-2-enoyl-CoA + NADH => NAD+ + Palmitoyl-CoA (n-C16:0CoA) in the cytosol. acyl-CoA dehydrogenase (hexadecanoyl-CoA), irreversible (EC 1.3.8.7, 1.3.8.8), encoded by UEY_RS04870 or UEY_RS07755.
- 10-methyl-trans-undec-2-enoyl-ACP + H+ + NADH => 10-methyl-undecanoyl-ACP + NAD+ in the cytosol. 10-methyl-trans-undec-2-enoyl-ACPNAD+ oxidoreductase (A-specific) (EC 1.3.1.9), encoded by UEY_RS11740.
- 10-methyl-undecanoyl-ACP + H+ + Malonyl-[acyl-carrier protein] => 12-methyl-3-oxo-tridecanoyl-ACP + acyl carrier protein + CO2 in the cytosol. 10-methyl-undecanoyl-ACPmalonyl-[acyl-carrier-protein] C-acyltransferase (decarboxylating) (EC 2.3.1.41), encoded by UEY_RS11605 and UEY_RS11610.
- 12-methyl-3-oxo-tridecanoyl-ACP + H+ + NADPH <=> 12-methyl-3-hydroxy-tridecanoyl-ACP + NADP+ in the cytosol. 12-methyl-3-oxo-tridecanoyl-ACPNADP+ oxidoreductase (EC 1.1.1.100), encoded by UEY_RS13820.
- 12-methyl-trans-tridec-2-enoyl-ACP + H+ + NADH => 12-methyl-tridecanoyl-ACP + NAD+ in the cytosol. 12-methyl-trans-tridec-2-enoyl-ACPNAD+ oxidoreductase (A-specific) (EC 1.3.1.9), encoded by UEY_RS11740.
- 12-methyl-tridecanoyl-ACP + H+ + Malonyl-[acyl-carrier protein] => 14-methyl-3-oxo-pentadecanoyl-ACP + acyl carrier protein + CO2 in the cytosol. 12-methyl-tridecanoyl-ACPmalonyl-[acyl-carrier-protein] C-acyltransferase (decarboxylating) (EC 2.3.1.41), encoded by UEY_RS11605 and UEY_RS11610.
- 14-methyl-3-oxo-pentadecanoyl-ACP + H+ + NADPH <=> 14-methyl-3-hydroxy-pentadecanoyl-ACP + NADP+ in the cytosol. 14-methyl-3-oxo-pentadecanoyl-ACPNADP+ oxidoreductase (EC 1.1.1.100), encoded by UEY_RS13820.
- 14-methyl-trans-pentadec-2-enoyl-ACP + H+ + NADH => 14-methyl-pentadecanoyl-ACP + NAD+ in the cytosol. 14-methyl-trans-pentadec-2-enoyl-ACPNAD+ oxidoreductase (A-specific) (EC 1.3.1.9), encoded by UEY_RS11740.
- 4-methyl-trans-pent-2-enoyl-ACP + H+ + NADH => 4-methyl-pentanoyl-ACP + NAD+ in the cytosol. 4-methyl-trans-pent-2-enoyl-ACPNAD+ oxidoreductase (A-specific) (EC 1.3.1.9), encoded by UEY_RS11740.
- 4-methyl-pentanoyl-ACP + H+ + Malonyl-[acyl-carrier protein] => 6-methyl-3-oxo-heptanoyl-ACP + acyl carrier protein + CO2 in the cytosol. 4-methyl-pentanoyl-ACPmalonyl-[acyl-carrier-protein] C-acyltransferase (decarboxylating) (EC 2.3.1.41), encoded by UEY_RS11605 and UEY_RS11610.
- 6-methyl-3-oxo-heptanoyl-ACP + H+ + NADPH <=> 6-methyl-3-hydroxy-heptanoyl-ACP + NADP+ in the cytosol. 6-methyl-3-oxo-heptanoyl-ACPNADP+ oxidoreductase (EC 1.1.1.100), encoded by UEY_RS13820.
- 6-methyl-trans-hept-2-enoyl-ACP + H+ + NADH => 6-methyl-heptanoyl-ACP + NAD+ in the cytosol. 6-methyl-trans-hept-2-enoyl-ACPNAD+ oxidoreductase (A-specific) (EC 1.3.1.9), encoded by UEY_RS11740.
- 6-methyl-heptanoyl-ACP + H+ + Malonyl-[acyl-carrier protein] => 8-methyl-3-oxo-nonanoyl-ACP + acyl carrier protein + CO2 in the cytosol. 6-methyl-heptanoyl-ACPmalonyl-[acyl-carrier-protein] C-acyltransferase (decarboxylating) (EC 2.3.1.41), encoded by UEY_RS11605 and UEY_RS11610.
- 8-methyl-3-oxo-nonanoyl-ACP + H+ + NADPH <=> 8-methyl-3-hydroxy-nonanoyl-ACP + NADP+ in the cytosol. 8-methyl-3-oxo-nonanoyl-ACPNADP+ oxidoreductase (EC 1.1.1.100), encoded by UEY_RS13820.
- 8-methyl-trans-non-2-enoyl-ACP + H+ + NADH => 8-methyl-nonanoyl-ACP + NAD+ in the cytosol. 8-methyl-trans-non-2-enoyl-ACPNAD+ oxidoreductase (A-specific) (EC 1.3.1.9), encoded by UEY_RS11740.
- 8-methyl-nonanoyl-ACP + H+ + Malonyl-[acyl-carrier protein] => 10-methyl-3-oxo-undecanoyl-ACP + acyl carrier protein + CO2 in the cytosol. 8-methyl-nonanoyl-ACPmalonyl-[acyl-carrier-protein] C-acyltransferase (decarboxylating) (EC 2.3.1.41), encoded by UEY_RS11605 and UEY_RS11610.
- 10-methyl-3-oxo-undecanoyl-ACP + H+ + NADPH <=> 10-methyl-3-hydroxy-undecanoyl-ACP + NADP+ in the cytosol. 10-methyl-3-oxo-undecanoyl-ACPNADP+ oxidoreductase (EC 1.1.1.100), encoded by UEY_RS13820.
- 2-methylcrotonoyl-CoA(4-) + H2O <=> (2S,3S)-3-hydroxy-2-methylbutanoyl-CoA(4-) in the cytosol. 2-Methylprop-2-enoyl-CoA (2-Methylbut-2-enoyl-CoA) (EC 4.2.1.17), encoded by UEY_RS08035.
- (2S,3S)-3-hydroxy-2-methylbutanoyl-CoA(4-) + NAD+ <=> 2-methylacetoacetyl-CoA(4-) + H+ + NADH in the cytosol. 3-hydroxyacyl-CoA dehydrogenase (2-Methylacetoacetyl-CoA) (EC 1.1.1.35), encoded by (UEY_RS08035 or UEY_RS05175) and UEY_RS08035.
- ATP + CoA + tetradecanoate (n-C14:0) => AMP + Diphosphate + Tetradecanoyl-CoA (n-C14:0CoA) in the cytosol. Fatty-Acid- Coenzyme A Ligase (Tetradecanoate) (EC 6.2.1.3), encoded by UEY_RS08045 or UEY_RS09680 or UEY_RS07775.
- ATP + CoA + Hexadecanoate (n-C16:0) => AMP + Palmitoyl-CoA (n-C16:0CoA) + Diphosphate in the cytosol. C160 Fatty Acid Activation (EC 6.2.1.3), encoded by UEY_RS07775 or UEY_RS09680 or UEY_RS08045.
- ATP + CoA + Hexadecenoate (n-C16:1) <=> AMP + Hexadecenoyl-CoA (n-C16:1CoA) + Diphosphate in the cytosol. Fatty-Acid- Coenzyme A Ligase (Hexadecenoate), encoded by UEY_RS07775 or UEY_RS08045 or UEY_RS09680.
- ATP + CoA + octadecanoate (n-C18:0) => AMP + Diphosphate + Stearoyl-CoA (n-C18:0CoA) in the cytosol. C180 Fatty Acid Activation (EC 6.2.1.3), encoded by UEY_RS07775 or UEY_RS09680 or UEY_RS08045.
- ATP + CoA + octadecenoate (n-C18:1) => AMP + Octadecenoyl-CoA (n-C18:1CoA) + Diphosphate in the cytosol. C181 Fatty Acid Activation (EC 6.2.1.3), encoded by UEY_RS09680 or UEY_RS08045 or UEY_RS07775.
- ATP + CoA + Fatty acid (Anteiso-C15:0) <=> fa4coa,Anteiso-C15:0 CoA Anteisopentadecanoyl-CoA + AMP + Diphosphate in the cytosol. fatty-acid--CoA ligase (ANTEISO15) (EC 6.2.1.3), encoded by UEY_RS07775 or UEY_RS09680 or UEY_RS08045.
- ATP + CoA + Fatty acid (Anteiso-C17:0) <=> fa12coa,Anteiso-C17:0 CoA Anteisoheptadecanoyl-CoA + AMP + Diphosphate in the cytosol. fatty-acid--CoA ligase (ANTEISO17) (EC 6.2.1.3), encoded by UEY_RS07775 or UEY_RS09680 or UEY_RS08045.
- ATP + CoA + Fatty acid (Iso-C14:0) <=> AMP + fa1coa,Iso-C14:0 CoA Isotetradecanoyl-CoA + Diphosphate in the cytosol. fatty-acid--CoA ligase (ISO14) (EC 6.2.1.3), encoded by UEY_RS07775 or UEY_RS09680 or UEY_RS08045.
- ATP + CoA + Fatty acid (Iso-C15:0) <=> AMP + fa3coa,Iso-C15:0 CoA Isopentadecanoyl-CoA + Diphosphate in the cytosol. fatty-acid--CoA ligase (ISO15) (EC 6.2.1.3), encoded by UEY_RS09680 or UEY_RS08045 or UEY_RS07775.
- ATP + CoA + Fatty acid (iso-C16:0) <=> AMP + fa6coa,Iso-C16:0 CoA Isohexadecanoyl-CoA + Diphosphate in the cytosol. fatty-acid--CoA ligase (ISO16) (EC 6.2.1.3), encoded by UEY_RS07775 or UEY_RS08045 or UEY_RS09680.
- ATP + CoA + Fatty acid (Iso-C17:0) <=> AMP + fa11coa, Iso-C17:0 CoA Isoheptadecanoyl-CoA + Diphosphate in the cytosol. fatty-acid--CoA ligase (ISO17) (EC 6.2.1.3), encoded by UEY_RS07775 or UEY_RS09680 or UEY_RS08045.
- Acetoacetyl-CoA + H+ + NADH <=> (S)-3-hydroxybutanoyl-CoA(4-) + NAD+ in the cytosol. 3-hydroxyacyl-CoA dehydrogenase (acetoacetyl-CoA) (EC 1.1.1.35), encoded by (UEY_RS05175 or UEY_RS08035) and UEY_RS08035.
- 3-Oxohexanoyl-CoA + H+ + NADH <=> (S)-3-Hydroxyhexanoyl-CoA + NAD+ in the cytosol. 3-hydroxyacyl-CoA dehydrogenase (3-oxohexanoyl-CoA) (EC 1.1.1.35), encoded by UEY_RS08035 and (UEY_RS08035 or UEY_RS05175).
- 3-Oxooctanoyl-CoA + H+ + NADH <=> (S)-3-Hydroxyoctanoyl-CoA + NAD+ in the cytosol. 3-hydroxyacyl-CoA dehydrogenase (3-oxooctanoyl-CoA) (EC 1.1.1.35), encoded by UEY_RS08035 and (UEY_RS08035 or UEY_RS05175).
- 3-Oxodecanoyl-CoA + H+ + NADH <=> (S)-3-Hydroxydecanoyl-CoA + NAD+ in the cytosol. 3-hydroxyacyl-CoA dehydrogenase (3-oxodecanoyl-CoA) (EC 1.1.1.35), encoded by (UEY_RS08035 or UEY_RS05175) and UEY_RS08035.
- 3-Oxododecanoyl-CoA + H+ + NADH <=> (S)-3-Hydroxydodecanoyl-CoA + NAD+ in the cytosol. 3-hydroxyacyl-CoA dehydrogenase (3-oxododecanoyl-CoA) (EC 1.1.1.35), encoded by UEY_RS08035 and (UEY_RS08035 or UEY_RS05175).
- 3-Oxotetradecanoyl-CoA + H+ + NADH <=> (S)-3-Hydroxytetradecanoyl-CoA + NAD+ in the cytosol. 3-hydroxyacyl-CoA dehydrogenase (3-oxotetradecanoyl-CoA) (EC 1.1.1.35), encoded by UEY_RS08035 and (UEY_RS08035 or UEY_RS05175).
- 3-oxopalmitoyl-CoA(4-) + H+ + NADH <=> (S)-3-Hydroxyhexadecanoyl-CoA + NAD+ in the cytosol. 3-hydroxyacyl-CoA dehydrogenase (3-oxohexadecanoyl-CoA) (EC 1.1.1.35), encoded by UEY_RS08035 and (UEY_RS08035 or UEY_RS05175).
- (3S)-3-Hydroxyadipyl-CoA + NAD+ => H+ + NADH + 3-Oxoadipyl-CoA in the cytosol. 3-hydroxyadipyl-CoA dehydrogenase (NADH) (EC 1.1.1.35), encoded by (UEY_RS08035 or UEY_RS05175) and UEY_RS08035.
- Acetyl-ACP + H+ + Malonyl-[acyl-carrier protein] => acyl carrier protein + Acetoacetyl-ACP + CO2 in the cytosol. beta-ketoacyl-ACP synthase (EC 2.3.1.41), encoded by UEY_RS11605 and UEY_RS11610.
- Acetoacetyl-ACP + H+ + NADPH <=> (3R)-3-Hydroxyacyl-[acyl-carrier protein] + NADP+ in the cytosol. 3-oxoacyl-[acyl-carrier-protein] reductase (n-C4:0) (EC 1.1.1.100), encoded by UEY_RS13820.
- (3R)-3-Hydroxyacyl-[acyl-carrier protein] => But-2-enoyl-[acyl-carrier protein] + H2O in the cytosol. 3-hydroxyacyl-[acyl-carrier-protein] dehydratase (n-C4:0) (EC 4.2.1.59), no gene assigned.
- But-2-enoyl-[acyl-carrier protein] + H+ + NADH => Butyryl-ACP (n-C4:0ACP) + NAD+ in the cytosol. enoyl-[acyl-carrier-protein] reductase (NADH) (n-C4:0) (EC 1.3.1.9), encoded by UEY_RS11740.
- Butyryl-ACP (n-C4:0ACP) + H+ + Malonyl-[acyl-carrier protein] => 3-Oxohexanoyl-[acyl-carrier protein] + acyl carrier protein + CO2 in the cytosol. 3-oxoacyl-[acyl-carrier-protein] synthase (n-C6:0) (EC 2.3.1.41), encoded by UEY_RS11605 and UEY_RS11610.
- 3-Oxohexanoyl-[acyl-carrier protein] + H+ + NADPH <=> (R)-3-Hydroxyhexanoyl-[acyl-carrier protein] + NADP+ in the cytosol. 3-oxoacyl-[acyl-carrier-protein] reductase (n-C6:0) (EC 1.1.1.100), encoded by UEY_RS13820.
- (R)-3-Hydroxyhexanoyl-[acyl-carrier protein] => H2O + trans-Hex-2-enoyl-[acyl-carrier protein] in the cytosol. 3-hydroxyacyl-[acyl-carrier-protein] dehydratase (n-C6:0) (EC 4.2.1.59), no gene assigned.
- H+ + NADH + trans-Hex-2-enoyl-[acyl-carrier protein] => Hexanoyl-ACP (n-C6:0ACP) + NAD+ in the cytosol. enoyl-[acyl-carrier-protein] reductase (NADH) (n-C6:0) (EC 1.3.1.9), encoded by UEY_RS11740.
- H+ + Hexanoyl-ACP (n-C6:0ACP) + Malonyl-[acyl-carrier protein] => 3-Oxooctanoyl-[acyl-carrier protein] + acyl carrier protein + CO2 in the cytosol. 3-oxoacyl-[acyl-carrier-protein] synthase (n-C8:0) (EC 2.3.1.41), encoded by UEY_RS11610 and UEY_RS11605.
- 3-Oxooctanoyl-[acyl-carrier protein] + H+ + NADPH <=> (R)-3-Hydroxyoctanoyl-[acyl-carrier protein] + NADP+ in the cytosol. 3-oxoacyl-[acyl-carrier-protein] reductase (n-C8:0) (EC 1.1.1.100), encoded by UEY_RS13820.
- (R)-3-Hydroxyoctanoyl-[acyl-carrier protein] => H2O + trans-Oct-2-enoyl-[acyl-carrier protein] in the cytosol. 3-hydroxyacyl-[acyl-carrier-protein] dehydratase (n-C8:0) (EC 4.2.1.59), no gene assigned.
- H+ + NADH + trans-Oct-2-enoyl-[acyl-carrier protein] => NAD+ + Octanoyl-ACP (n-C8:0ACP) in the cytosol. enoyl-[acyl-carrier-protein] reductase (NADH) (n-C8:0) (EC 1.3.1.9), encoded by UEY_RS11740.
- H+ + Malonyl-[acyl-carrier protein] + Octanoyl-ACP (n-C8:0ACP) => 3-Oxodecanoyl-[acyl-carrier protein] + acyl carrier protein + CO2 in the cytosol. 3-oxoacyl-[acyl-carrier-protein] synthase (n-C10:0) (EC 2.3.1.41), encoded by UEY_RS11605 and UEY_RS11610.
- 3-Oxodecanoyl-[acyl-carrier protein] + H+ + NADPH <=> (R)-3-Hydroxydecanoyl-[acyl-carrier protein] + NADP+ in the cytosol. 3-oxoacyl-[acyl-carrier-protein] reductase (n-C10:0) (EC 1.1.1.100), encoded by UEY_RS13820.
- (R)-3-Hydroxydecanoyl-[acyl-carrier protein] => H2O + trans-Dec-2-enoyl-[acyl-carrier protein] in the cytosol. 3-hydroxyacyl-[acyl-carrier-protein] dehydratase (n-C10:0) (EC 4.2.1.59), no gene assigned.
- H+ + NADH + trans-Dec-2-enoyl-[acyl-carrier protein] => Decanoyl-ACP (n-C10:0ACP) + NAD+ in the cytosol. enoyl-[acyl-carrier-protein] reductase (NADH) (n-C10:0) (EC 1.3.1.9), encoded by UEY_RS11740.
- Decanoyl-ACP (n-C10:0ACP) + H+ + Malonyl-[acyl-carrier protein] => 3-Oxododecanoyl-[acyl-carrier protein] + acyl carrier protein + CO2 in the cytosol. 3-oxoacyl-[acyl-carrier-protein] synthase (n-C12:0) (EC 2.3.1.41), encoded by UEY_RS11610 and UEY_RS11605.
- 3-Oxododecanoyl-[acyl-carrier protein] + H+ + NADPH <=> (R)-3-Hydroxydodecanoyl-[acyl-carrier protein] + NADP+ in the cytosol. 3-oxoacyl-[acyl-carrier-protein] reductase (n-C12:0) (EC 1.1.1.100), encoded by UEY_RS13820.
- (R)-3-Hydroxydodecanoyl-[acyl-carrier protein] => H2O + trans-Dodec-2-enoyl-[acyl-carrier protein] in the cytosol. 3-hydroxyacyl-[acyl-carrier-protein] dehydratase (n-C12:0) (EC 4.2.1.59), no gene assigned.
- H+ + NADH + trans-Dodec-2-enoyl-[acyl-carrier protein] => Dodecanoyl-ACP (n-C12:0ACP) + NAD+ in the cytosol. enoyl-[acyl-carrier-protein] reductase (NADH) (n-C12:0) (EC 1.3.1.9), encoded by UEY_RS11740.
- Dodecanoyl-ACP (n-C12:0ACP) + H+ + Malonyl-[acyl-carrier protein] => 3-Oxotetradecanoyl-[acyl-carrier protein] + acyl carrier protein + CO2 in the cytosol. 3-oxoacyl-[acyl-carrier-protein] synthase (n-C14:0) (EC 2.3.1.41), encoded by UEY_RS11610 and UEY_RS11605.
- 3-Oxotetradecanoyl-[acyl-carrier protein] + H+ + NADPH <=> (R)-3-Hydroxytetradecanoyl-[acyl-carrier protein] + NADP+ in the cytosol. 3-oxoacyl-[acyl-carrier-protein] reductase (n-C14:0) (EC 1.1.1.100), encoded by UEY_RS13820.
- (R)-3-Hydroxytetradecanoyl-[acyl-carrier protein] => H2O + trans-Tetradec-2-enoyl-[acyl-carrier protein] in the cytosol. 3-hydroxyacyl-[acyl-carrier-protein] dehydratase (n-C14:0) (EC 4.2.1.59), no gene assigned.
- H+ + NADH + trans-Tetradec-2-enoyl-[acyl-carrier protein] => Myristoyl-ACP (n-C14:0ACP) + NAD+ in the cytosol. enoyl-[acyl-carrier-protein] reductase (NADH) (n-C14:0) (EC 1.3.1.9), encoded by UEY_RS11740.
- H+ + Malonyl-[acyl-carrier protein] + Myristoyl-ACP (n-C14:0ACP) => 3-Oxohexadecanoyl-[acyl-carrier protein] + acyl carrier protein + CO2 in the cytosol. 3-oxoacyl-[acyl-carrier-protein] synthase (n-C16:0) (EC 2.3.1.41), encoded by UEY_RS11610 and UEY_RS11605.
- 3-Oxohexadecanoyl-[acyl-carrier protein] + H+ + NADPH <=> R-3-hydroxypalmitoyl-[acyl-carrier protein] + NADP+ in the cytosol. 3-oxoacyl-[acyl-carrier-protein] reductase (n-C16:0) (EC 1.1.1.100), encoded by UEY_RS13820.
- R-3-hydroxypalmitoyl-[acyl-carrier protein] => H2O + trans-Hexadec-2-enoyl-[acyl-carrier protein] in the cytosol. 3-hydroxyacyl-[acyl-carrier-protein] dehydratase (n-C16:0) (EC 4.2.1.59), no gene assigned.
- H+ + NADH + trans-Hexadec-2-enoyl-[acyl-carrier protein] => NAD+ + Palmitoyl-ACP (n-C16:0ACP) in the cytosol. enoyl-[acyl-carrier-protein] reductase (NADH) (n-C16:0) (EC 1.3.1.9), encoded by UEY_RS11740.
- H+ + Malonyl-[acyl-carrier protein] + Palmitoyl-ACP (n-C16:0ACP) => 3-Oxooctadecanoyl-[acyl-carrier protein] + acyl carrier protein + CO2 in the cytosol. 3-oxoacyl-[acyl-carrier-protein] synthase (n-C18:0) (EC 2.3.1.41), encoded by UEY_RS11605 and UEY_RS11610.
- 3-Oxooctadecanoyl-[acyl-carrier protein] + H+ + NADPH <=> (R)-3-Hydroxyoctadecanoyl-[acyl-carrier protein] + NADP+ in the cytosol. 3-oxoacyl-[acyl-carrier-protein] reductase (n-C18:0) (EC 1.1.1.100), encoded by UEY_RS13820.
- (R)-3-Hydroxyoctadecanoyl-[acyl-carrier protein] => H2O + trans-octadec-2-enoyl-[acyl-carrier protein] in the cytosol. 3-hydroxyacyl-[acyl-carrier-protein] dehydratase (n-C18:0) (EC 4.2.1.59), no gene assigned.
- H+ + NADH + trans-octadec-2-enoyl-[acyl-carrier protein] => NAD+ + Octadecanoyl-ACP (n-C18:0ACP) in the cytosol. enoyl-[acyl-carrier-protein] reductase (NADH) (n-C18:0) (EC 1.3.1.9), encoded by UEY_RS11740.